KBase model GCF_001951175.1: Folate biosynthesis
Organism: Companilactobacillus crustorum
5 reactions and 1 gene.
The model file names no subsystems; reactions are grouped by the subsystem or pathway that their identifiers have in BiGG, VMH, KEGG or MetaCyc, so a group may be only a fragment of its pathway.

1. Tetrahydrofolate:L-glutamate gamma-ligase (ADP-forming) (rxn00689_c0), EC 6.3.2.17
   ATP + L-Glutamate + Tetrahydrofolate => ADP + Phosphate + H+ + THF-L-glutamate  (cytosol)
   Genes: BI355_RS06565

2. 2-Amino-4-hydroxy-6-(erythro-1,2,3-trihydroxypropyl) dihydropteridine triphosphate phosphohydrolase (alkaline optimum) (rxn03167_c0), EC 3.1.3.1
   3 H2O + 7,8-Dihydroneopterin 3'-triphosphate => 3 Phosphate + 3 H+ + Dihydroneopterin  (cytosol)

3. 2-amino-4-hydroxy-6-(D-erythro-1,2,3-trihydroxypropyl)-7,8-dihydropteridine glycolaldehyde-lyase (rxn02504_c0), EC 4.1.2.25
   Dihydroneopterin => Glycolaldehyde + 6-hydroxymethyl dihydropterin  (cytosol)

4. 2-amino-4-hydroxy-6-hydroxymethyl-7,8-dihydropteridine:4-aminobenzoate 2-amino-4-hydroxydihydropteridine-6-methenyltransferase (rxn02200_c0), EC 2.5.1.15
   ABEE + 6-hydroxymethyl dihydropterin => H2O + Dihydropteroate  (cytosol)

5. 7,8-dihydropteroate:L-glutamate ligase (ADP-forming) (rxn01603_c0), EC 6.3.2.12, 6.3.2.17
   ATP + L-Glutamate + Dihydropteroate => ADP + Phosphate + H+ + Dihydrofolate  (cytosol)
   Genes: BI355_RS06565